L-lysine biosynthesis V in Bacteroides caccae
Subsystem of Generated by homology with MetaCyc database (JunGeng/Microbiota-D3), a genome-scale metabolic model of Bacteroides caccae. It holds 3 reactions and 3 genes.

1. L-2-aminoadipate semialdehyde transaminase;[LysW]-L-2-aminoadipate semialdehyde transaminase
   2-oxoglutarate + C-terminal-gamma-L-glutamyl-L-lysine group ⇌ L-glutamate + C-terminal-L-glutamyl-gamma-L-alpha-aminoadipate semialdehyde(2-)  (system)
   Genes: WP_005679050.1

2. [LysW]-L-L-2-aminoadipate 6-kinase;[LysW]-L-2aminoadipate 6-kinase;[LysW]-L-2-aminoadipate 6-kinase
   ATP + C-terminal-L-glutamyl-gamma-L-alpha-aminoadipate(3-) → ADP + C-terminal-L-glutamyl-gamma-L-alpha-aminoadipate 6-phosphate(4-)  (system)
   Genes: WP_005679215.1

3. [LysW]-L-2-aminoadipate 6-phosphate reductase
   C-terminal-L-glutamyl-gamma-L-alpha-aminoadipate 6-phosphate(4-) + NADPH + H+ → C-terminal-L-glutamyl-gamma-L-alpha-aminoadipate semialdehyde(2-) + NADP+ + phosphate  (system)
   Genes: WP_005679051.1

Genes: WP_005679050.1, WP_005679051.1, WP_005679215.1